BA (cumbof/muODE): genome-scale metabolic model of an organism or community that the file does not name
File BA.xml.gz in the GitHub repository cumbof/muODE.
gapseq version: 2.1.0; Sequence DB version: 1.5 (Bacteria, 2026-05-29)

The model has 1542 reactions, 1236 metabolites and 341 genes. Metabolites by compartment: cytosol 1055, extracellular space 171, periplasm 10.

Subsystems (reactions, genes):
- Reactions with no subsystem: 378, 61
- Exchange and demand reactions: 170, 0
- heterolactic fermentation: 85, 17
- glycolysis III (from glucose): 77, 9
- BIFIDOSHUNT2: 76, 15
- Bifidobacterium shunt: 75, 15
- 1,3-propanediol biosynthesis (engineered): 66, 5
- palmitate biosynthesis II (type II fatty acid synthase): 65, 6
- stearate biosynthesis II (bacteria and plants): 65, 6
- PWY-8279: 64, 6
- octane oxidation: 59, 5
- glycogen degradation I: 58, 11
- stearate biosynthesis IV: 58, 6
- glycogen degradation II: 57, 5
- sucrose degradation III (sucrose invertase): 47, 8
- ethanol degradation II: 46, 5
- MUC-GLYCAN DEG: 45, 6
- glycolysis I (from glucose 6-phosphate): 43, 9
- aromatic biogenic amine degradation (bacteria): 43, 2
- glucose and glucose-1-phosphate degradation: 42, 2
- GDP-glucose biosynthesis: 42, 2
- anteiso-branched-chain fatty acid biosynthesis: 41, 7
- odd iso-branched-chain fatty acid biosynthesis: 41, 7
- even iso-branched-chain fatty acid biosynthesis: 41, 7
- palmitate biosynthesis I (type I fatty acid synthase): 40, 6
- pyruvate fermentation to isobutanol (engineered): 39, 9
- glycolysis II (from fructose 6-phosphate): 39, 8
- trehalose degradation I (low osmolarity): 39, 5
- trehalose degradation IV: 37, 1
- trehalose degradation II (cytosolic): 37, 1
- long chain fatty acid ester synthesis (engineered): 35, 5
- glycolysis IV (plant cytosol): 34, 7
- formaldehyde assimilation II (assimilatory RuMP Cycle): 34, 5
- long-chain fatty acid activation: 33, 4
- wax esters biosynthesis II: 33, 4
- 6-gingerol analog biosynthesis (engineered): 33, 4
- fatty acid salvage: 33, 4
- oleate beta-oxidation: 33, 4
- fatty acid elongation -- saturated: 32, 5
- cis-vaccenate biosynthesis: 32, 6
- palmitoleate biosynthesis I (from (5Z)-dodec-5-enoate): 32, 6
- melibiose degradation: 31, 1
- tunicamycin biosynthesis: 30, 3
- TCA cycle I (prokaryotic): 30, 7
- mycolate biosynthesis: 30, 7
- methylaspartate cycle: 28, 9
- partial TCA cycle (obligate autotrophs): 28, 5
- 3-methylbutanol biosynthesis (engineered): 28, 9
- butanol and isobutanol biosynthesis (engineered): 27, 7
- TCA cycle VII (acetate-producers): 27, 4
- TCA cycle VI (Helicobacter): 27, 4
- methylglyoxal degradation III: 27, 5
- streptorubin B biosynthesis: 27, 5
- pyrimidine deoxyribonucleotides de novo biosynthesis II: 26, 6
- 8-amino-7-oxononanoate biosynthesis I: 26, 5
- gondoate biosynthesis (anaerobic): 26, 5
- oleate biosynthesis IV (anaerobic): 26, 5
- (5Z)-dodecenoate biosynthesis II: 26, 5
- (5Z)-dodecenoate biosynthesis I: 26, 5
- hypotaurine degradation: 25, 1
- limonene degradation IV (anaerobic): 25, 1
- TCA cycle V (2-oxoglutarate synthase): 25, 6
- L-isoleucine biosynthesis I (from threonine): 24, 6
- reductive TCA cycle I: 24, 5
- L-valine degradation II: 24, 6
- Calvin-Benson-Bassham cycle: 24, 8
- pyrimidine deoxyribonucleotides de novo biosynthesis I: 23, 7
- acetylene degradation: 23, 8
- ethanolamine utilization: 23, 8
- TCA cycle IV (2-oxoglutarate decarboxylase): 23, 4
- (S)-propane-1,2-diol degradation: 23, 8
- L-tryptophan degradation V (side chain pathway): 23, 5
- pyruvate fermentation to ethanol I: 22, 6
- L-isoleucine biosynthesis III: 21, 5
- L-valine biosynthesis: 21, 5
- pyrimidine deoxyribonucleotides de novo biosynthesis III: 21, 6
- FOLATE-SYN-GS1: 21, 6
- tRNA charging: 21, 19
- pyruvate fermentation to ethanol II: 20, 6
- ethanol degradation I: 20, 5
- pyruvate fermentation to ethanol III: 20, 5
- L-methionine biosynthesis I: 20, 8
- UTP and CTP dephosphorylation I: 19, 5
- 8-amino-7-oxononanoate biosynthesis IV: 19, 5
- NAD salvage pathway III (to nicotinamide riboside): 18, 4
- TCA cycle VIII (Chlamydia): 18, 6
- phenylethylamine degradation I: 18, 1
- L-tryptophan degradation VI (via tryptamine): 18, 1
- TYR-DEG-4HPAC: 18, 1
- L-isoleucine biosynthesis II: 17, 8
- pyrimidine deoxyribonucleotides dephosphorylation: 17, 2
- inosine 5'-phosphate degradation: 17, 2
- reductive TCA cycle II: 17, 4
- gluconeogenesis I: 17, 8
- pentose phosphate pathway (non-oxidative branch) II: 17, 4
- EXC-STARCH-N27: 16, 4
- L-isoleucine biosynthesis IV: 15, 5
- alpha-tomatine degradation: 15, 4
- NAD phosphorylation and dephosphorylation: 15, 5
- guanosine nucleotides degradation III: 15, 1
- adenosine nucleotides degradation II: 15, 1
- guanine and guanosine salvage II: 15, 4
- (S)-lactate fermentation to propanoate, acetate and hydrogen: 15, 6
- N10-formyl-tetrahydrofolate biosynthesis: 15, 6
- pentose phosphate pathway (non-oxidative branch): 14, 4
- methylerythritol phosphate pathway I: 14, 6
- methylerythritol phosphate pathway II: 14, 6
- PEPTIDOGLYCANSYN-PWY2: 13, 9
- L-tyrosine degradation I: 13, 3
- sucrose degradation IV (sucrose phosphorylase): 13, 4
- starch biosynthesis: 13, 6
- LNT-DEGRADATION: 13, 7
- Entner-Doudoroff pathway III (semi-phosphorylative): 12, 4
- UDP-N-acetylmuramoyl-pentapeptide biosynthesis II (lysine-containing): 12, 8
- L-tyrosine degradation II: 12, 2
- 4-hydroxyphenylpyruvate biosynthesis: 12, 2
- L-tyrosine degradation IV (to 4-methylphenol): 12, 2
- L-tyrosine degradation V (Stickland reaction): 12, 2
- L-tyrosine biosynthesis I: 12, 2
- sucrose degradation II (sucrose synthase): 12, 3
- PWY-8427: 12, 5
- D-galactose degradation I (Leloir pathway): 11, 3
- L-phenylalanine degradation II (anaerobic): 11, 2
- L-phenylalanine biosynthesis I: 11, 2
- L-phenylalanine degradation VI (Stickland reaction): 11, 2
- UMP biosynthesis II: 11, 8
- L-leucine biosynthesis: 11, 5
- pentose phosphate pathway (partial): 11, 2
- L-histidine biosynthesis: 11, 10
- pyruvate fermentation to (R)-acetoin I: 10, 2
- L-arginine biosynthesis II (acetyl cycle): 10, 9
- formaldehyde assimilation I (serine pathway): 10, 7
- incomplete reductive TCA cycle: 10, 3
- L-lysine biosynthesis I: 10, 7
- PWY-8086-GS: 10, 2
- tetrahydrofolate biosynthesis: 10, 3
- glycogen biosynthesis III (from alpha-maltose 1-phosphate): 10, 3
- fatty acid biosynthesis initiation I: 10, 4
- pyrimidine deoxyribonucleotides biosynthesis from CTP: 9, 6
- L-threonine degradation I: 9, 5
- purine nucleobases degradation II (anaerobic): 9, 6
- reductive glycine pathway of autotrophic CO2 fixation: 9, 5
- L-arginine biosynthesis I (via L-ornithine): 9, 9
- UDP-N-acetylmuramoyl-pentapeptide biosynthesis I (meso-diaminopimelate containing): 9, 7
- PWY-8017-2: 9, 2
- indole-3-acetate biosynthesis VI (bacteria): 9, 2
- L-tryptophan degradation IV (via indole-3-lactate): 9, 2
- UDP-N-acetyl-D-glucosamine biosynthesis I: 9, 4
- pyruvate fermentation to butanol I: 9, 5
- pyruvate fermentation to propanoate I: 9, 2
- inosine-5'-phosphate biosynthesis I: 9, 5
- pyruvate fermentation to (S)-acetoin: 8, 2
- pyruvate decarboxylation to acetyl CoA: 8, 2
- NAD salvage pathway I (PNC VI cycle): 8, 5
- NAD phosphorylation and transhydrogenation: 8, 3
- pyrimidine deoxyribonucleotide phosphorylation: 8, 3
- ammonia assimilation cycle III: 8, 7
- L-arginine biosynthesis III (via N-acetyl-L-citrulline): 8, 8
- glyoxylate cycle: 8, 2
- L-glutamate degradation II: 8, 4
- UMP biosynthesis I: 8, 7
- UMP biosynthesis III: 8, 8
- TRPSYN-PWY2: 8, 5
- L-lysine biosynthesis V: 8, 3
- formaldehyde oxidation I: 8, 4
- glucosylglycerol biosynthesis: 8, 3
- folate transformations I: 8, 5
- glycogen biosynthesis I (from ADP-D-Glucose): 8, 3
- pyruvate fermentation to (R)-acetoin II: 7, 1
- NAD de novo biosynthesis I (from aspartate): 7, 3
- glycine cleavage: 7, 2
- 2-oxoisovalerate decarboxylation to isobutanoyl-CoA: 7, 2
- 2-oxoglutarate decarboxylation to succinyl-CoA: 7, 2
- L-asparagine biosynthesis III (tRNA-dependent): 7, 5
- D-xylose degradation I: 7, 2
- guanosine ribonucleotides de novo biosynthesis: 7, 4
- L-aspartate degradation I: 7, 2
- L-aspartate biosynthesis: 7, 2
- sulfolactate degradation III: 7, 2
- (R)-cysteate degradation: 7, 2
- L-lysine biosynthesis II: 7, 4
- L-lysine biosynthesis VI: 7, 4
- THRBIOSYN-GS: 7, 4
- UDP-N-acetylmuramoyl-pentapeptide biosynthesis III (meso-diaminopimelate containing): 7, 5
- L-tryptophan biosynthesis: 7, 5
- L-cysteine degradation II: 7, 6
- S-(6-hydroxy-4-methylhexan-4-yl)-L-cysteinylglycine degradation: 7, 6
- folate polyglutamylation: 7, 3
- dTDP-L-rhamnose biosynthesis: 7, 4
- aerobic respiration I (cytochrome c): 7, 1
- succinate to cytochrome bo oxidase electron transfer: 7, 1
- NADH to fumarate electron transfer: 7, 1
- succinate to cytochrome bd oxidase electron transfer: 7, 1
- hydrogen to fumarate electron transfer: 7, 1
- glycerol-3-phosphate to fumarate electron transfer: 7, 1
- succinate to chytochrome c oxidase via cytochrome c6: 7, 1
- succinate to cytochrome c oxidase via plastocyanin: 7, 1
- succinate to plastoquinol oxidase: 7, 1
- (aminomethyl)phosphonate degradation: 6, 3
- glyphosate degradation III: 6, 3
- NAD salvage pathway II (PNC IV cycle): 6, 4
- PWY-8148: 6, 1
- S-adenosyl-L-methionine salvage I: 6, 3
- PWY-6151-GS: 6, 3
- adenine and adenosine salvage II: 6, 3
- L-isoleucine biosynthesis V: 6, 1
- L-alanine degradation I: 6, 2
- ansatrienin biosynthesis: 6, 2
- PWY-8072: 6, 2
- peptidoglycan recycling I: 6, 4
- 6-hydroxymethyl-dihydropterin diphosphate biosynthesis I: 6, 1
- L-lysine biosynthesis III: 6, 4
- L-lysine degradation V: 6, 3
- L-ornithine degradation II (Stickland reaction): 6, 3
- coenzyme B biosynthesis: 6, 1
- ethylene glycol biosynthesis (engineered): 6, 6
- L-cysteine biosynthesis III (from L-homocysteine): 6, 6
- photorespiration II: 6, 5
- streptomycin biosynthesis: 6, 2
- IMPSYN-HIGH-HCO3: 6, 4
- lactose degradation III: 6, 5
- bile acids deconjugation: 6, 1
- acyl-[acyl-carrier protein] thioesterase pathway: 6, 1
- palmitoleate biosynthesis II (plants and bacteria): 6, 1
- bacterial bioluminescence: 6, 1
- mycobacterial sulfolipid biosynthesis: 6, 1
- phosphate acquisition: 5, 2
- adenosine ribonucleotides de novo biosynthesis: 5, 3
- coenzyme A biosynthesis I (prokaryotic): 5, 3
- purine deoxyribonucleosides salvage: 5, 3
- urea cycle: 5, 5
- UTP and CTP de novo biosynthesis: 5, 2
- adenine salvage: 5, 2
- L-glutamate degradation V (via hydroxyglutarate): 5, 2
- L-glutamate degradation XI (reductive Stickland reaction): 5, 2
- L-glutamate biosynthesis I: 5, 5
- ammonia assimilation cycle II: 5, 5
- glutaminyl-tRNAgln biosynthesis via transamidation: 5, 3
- erythro-tetrahydrobiopterin biosynthesis I: 5, 1
- preQ0 biosynthesis: 5, 1
- threo-tetrahydrobiopterin biosynthesis: 5, 1
- 6-hydroxymethyl-dihydropterin diphosphate biosynthesis IV (Plasmodium): 5, 1
- tetrahydromonapterin biosynthesis: 5, 1
- ARGSYN-SUCC-PWY: 5, 5
- L-arginine biosynthesis IV (archaebacteria): 5, 5
- vancomycin resistance II: 5, 2
- staphyloferrin A biosynthesis: 5, 2
- staphylopine biosynthesis: 5, 2
- PWY-8140: 5, 2
- L-serine biosynthesis I: 5, 4
- L-methionine degradation II: 5, 5
- erythritol biosynthesis I: 5, 5
- D-sorbitol degradation I: 5, 2
- 1,5-anhydrofructose degradation: 5, 2
- pentose phosphate pathway (oxidative branch) I: 5, 3
- L-cysteine biosynthesis I: 5, 4
- putrescine degradation I: 5, 2
- UDP-alpha-D-glucose biosynthesis I: 5, 1
- CDP-6-deoxy-D-gulose biosynthesis: 5, 1
- diethylphosphate degradation: 5, 2
- sedoheptulose bisphosphate bypass: 5, 1
- 5-aminoimidazole ribonucleotide biosynthesis II: 5, 4
- L-threonine degradation III (to methylglyoxal): 5, 2
- PWY-8440: 5, 2
- inulin degradation: 5, 2
- mycobactin biosynthesis: 5, 4
- peptidoglycan maturation (meso-diaminopimelate containing): 5, 3
- NAD biosynthesis from 2-amino-3-carboxymuconate semialdehyde: 4, 2
- NAD de novo biosynthesis IV (anaerobic): 4, 2
- NAD de novo biosynthesis III: 4, 2
- S-adenosyl-L-methionine cycle II: 4, 2
- adenine and adenosine salvage I: 4, 1
- pyruvate fermentation to acetate II: 4, 5
- glycine betaine degradation I: 4, 2
- glycine betaine degradation III: 4, 2
- L-threonine degradation IV: 4, 1
- 2'-deoxy-alpha-D-ribose 1-phosphate degradation: 4, 2
- cis-genanyl-CoA degradation: 4, 1
- L-aspartate degradation II (aerobic): 4, 4
- L-aspartate degradation III (anaerobic): 4, 4
- L-asparagine degradation I: 4, 2
- L-glutamine degradation I: 4, 2
- L-ornithine biosynthesis I: 4, 5
- mycolyl-arabinogalactan-peptidoglycan complex biosynthesis: 4, 2
- ppGpp biosynthesis: 4, 3
- itaconate degradation: 4, 2
- L-homoserine biosynthesis: 4, 2
- L-homocysteine biosynthesis: 4, 5
- dimethyl sulfide biosynthesis from methionine: 4, 5
- GDP-mannose biosynthesis: 4, 1
- sucrose biosynthesis III: 4, 1
- L-lysine degradation X: 4, 2
- L-lysine degradation I: 4, 2
- 5-aminoimidazole ribonucleotide biosynthesis I: 4, 3
- L-alanine biosynthesis I: 4, 2
- L-leucine degradation I: 4, 2
- tetrahydrofolate biosynthesis II: 4, 2
- FUCDEGRA-NP: 4, 1
- ethylene glycol degradation: 4, 1
- L-lactaldehyde degradation (anaerobic): 4, 1
- pyridoxal 5'-phosphate biosynthesis I: 4, 3
- thiamine salvage IV (yeast): 4, 4
- thiazole component of thiamine diphosphate biosynthesis II: 4, 3
- thiazole component of thiamine diphosphate biosynthesis I: 4, 3
- THIAZOLE-SYN-GS1: 4, 3
- myo-inositol biosynthesis: 4, 1
- phosphatidylinositol biosynthesis I (bacteria): 4, 1
- di-myo-inositol phosphate biosynthesis: 4, 1
- mycothiol biosynthesis: 4, 1
- heptadecane biosynthesis: 4, 2
- alkane biosynthesis I: 4, 2
- adenosine deoxyribonucleotides de novo biosynthesis II: 4, 1
- guanosine deoxyribonucleotides de novo biosynthesis II: 4, 1
- pyruvate fermentation to acetoin III: 3, 1
- oleandomycin activation/inactivation: 3, 8
- UTP and CTP dephosphorylation II: 3, 3
- ATP biosynthesis: 3, 2
- polyphosphate metabolism: 3, 3
- CMP phosphorylation: 3, 1
- adenine and adenosine salvage III: 3, 2
- guanine and guanosine salvage: 3, 2
- L-lysine fermentation to acetate and butanoate: 3, 3
- gallate degradation III (anaerobic): 3, 3
- lactate fermentation to acetate, CO2 and hydrogen (Desulfovibrionales): 3, 3
- acetate and ATP formation from acetyl-CoA I: 3, 3
- PWY-8328: 3, 0
- acetate conversion to acetyl-CoA: 3, 0
- L-proline biosynthesis I: 3, 2
- L-glutamine biosynthesis I: 3, 2
- UDP-alpha-D-galactose biosynthesis: 3, 1
- purine nucleobases degradation I (anaerobic): 3, 3
- dipicolinate biosynthesis: 3, 2
- S-methyl-5-thio-alpha-D-ribose 1-phosphate degradation II: 3, 4
- S-methyl-5-thio-alpha-D-ribose 1-phosphate degradation III: 3, 4
- sucrose degradation VII (sucrose 3-dehydrogenase): 3, 1
- sucrose degradation I (sucrose phosphotransferase): 3, 1
- CMP-legionaminate biosynthesis I: 3, 2
- putrescine degradation IV: 3, 2
- reductive acetyl coenzyme A pathway I (homoacetogenic bacteria): 3, 2
- LWP-GS: 3, 2
- formate assimilation into 5,10-methylenetetrahydrofolate: 3, 2
- pyrimidine ribonucleosides salvage III: 3, 3
- L-isoleucine degradation I: 3, 1
- L-leucine degradation IV (Stickland reaction): 3, 1
- L-valine degradation III (oxidative Stickland reaction): 3, 1
- PWY-8184: 3, 1
- L-leucine degradation V (oxidative Stickland reaction): 3, 1
- L-valine degradation I: 3, 1
- mono-trans, poly-cis decaprenyl phosphate biosynthesis: 3, 1
- pyruvate fermentation to butanol II (engineered): 3, 2
- L-threonine biosynthesis: 3, 2
- trehalose biosynthesis IV: 3, 1
- xylitol degradation: 3, 2
- chorismate biosynthesis from 3-dehydroquinate: 3, 3
- L-arabinose degradation I: 3, 1
- 3-hydroxypropanoate cycle: 3, 2
- 2-deoxy-D-glucose 6-phosphate degradation: 3, 1
- dTDP-N-acetylthomosamine biosynthesis: 3, 3
- 2,5-xylenol and 3,5-xylenol degradation: 3, 4
- phosphopantothenate biosynthesis I: 3, 1
- thioredoxin pathway: 3, 1
- triacylglycerol degradation: 3, 1
- PPI-HYD: 2, 2
- glycolate and glyoxylate degradation I: 2, 2
- NA-F0F1ATPSYN: 2, 2
- PI-ABC-TRANS: 2, 5
- molybdenum cofactor biosynthesis: 2, 2
- arsenate detoxification I: 2, 5
- L-glutamine degradation II: 2, 3
- NAD biosynthesis III (from nicotinamide): 2, 1
- NAD salvage pathway IV (from nicotinamide riboside): 2, 1
- L-methionine degradation I (to L-homocysteine): 2, 1
- S-adenosyl-L-methionine biosynthesis: 2, 1
- reductive monocarboxylic acid cycle: 2, 1
- L-serine degradation: 2, 1
- 2-aminoethylphosphonate degradation I: 2, 1
- 2-hydroxypenta-2,4-dienoate degradation: 2, 1
- triethylamine degradation: 2, 1
- 2-deoxy-D-ribose degradation I: 2, 1
- sulfoacetaldehyde degradation IV: 2, 1
- sulfoacetaldehyde degradation I: 2, 2
- sulfolactate degradation II: 2, 2
- L-alanine degradation II (to D-lactate): 2, 2
- L-glutamate biosynthesis II: 2, 3
- L-glutamate degradation X: 2, 3
- L-arabinose degradation III: 2, 2
- D-xylose degradation V: 2, 2
- glycine degradation (Stickland reaction): 2, 2
- adipate biosynthesis: 2, 2
- adipate degradation: 2, 2
- ectoine biosynthesis: 2, 1
- spermidine biosynthesis II: 2, 1
- PWY-6559-2: 2, 1
- norspermidine biosynthesis: 2, 1
- grixazone biosynthesis: 2, 1
- L-methionine biosynthesis IV: 2, 1
- platensimycin biosynthesis: 2, 1
- cremeomycin biosynthesis: 2, 1
- L-asparagine biosynthesis I: 2, 1
- pyruvate fermentation to lactate: 2, 1
- glycine biosynthesis IV: 2, 0
- urea degradation I: 2, 1
- CDP-diacylglycerol biosynthesis I: 2, 1
- CDP-diacylglycerol biosynthesis III: 2, 1
- CDP-diacylglycerol biosynthesis II: 2, 1
- putrescine degradation V: 2, 1
- glycine biosynthesis I: 2, 1
- 4-hydroxy-2(1H)-quinolone biosynthesis: 2, 1
- PRPP biosynthesis: 2, 2
- RIB5PISOM-RXN-PWY: 2, 1
- purine ribonucleosides degradation: 2, 1
- GAPDHSYNEC-RXN-PWY: 2, 1
- pyrimidine ribonucleosides salvage II: 2, 3
- mevalonate pathway II (archaea): 2, 0
- bisabolene biosynthesis (engineered): 2, 0
- isoprene biosynthesis II (engineered): 2, 0
- mevalonate pathway I: 2, 0
- 4-oxopentanoate degradation: 2, 5
- formaldehyde oxidation VII (THF pathway): 2, 1
- xanthine and xanthosine salvage: 2, 2
- ethylmalonyl-CoA pathway: 2, 3
- autoinducer AI-2 biosynthesis I: 2, 1
- autoinducer AI-2 biosynthesis II (Vibrio): 2, 1
- pyruvate fermentation to butanoate: 2, 0
- 4-aminobenzoate biosynthesis: 2, 2
- L-tyrosine biosynthesis II: 2, 2
- L-phenylalanine biosynthesis II: 2, 2
- L-tyrosine biosynthesis III: 2, 2
- 3-dehydroquinate biosynthesis I: 2, 3
- propanoyl CoA degradation I: 2, 2
- coumarins biosynthesis (engineered): 2, 1
- Entner-Doudoroff shunt: 2, 1
- pyrimidine deoxyribonucleosides salvage: 2, 1
- dTDP-D-forosamine biosynthesis: 2, 3
- dTDP-D-desosamine biosynthesis: 2, 3
- dTDP-3-acetamido-alpha-D-fucose biosynthesis: 2, 3
- dTDP-D-olivose, dTDP-D-oliose and dTDP-D-mycarose biosynthesis: 2, 3
- dTDP-L-olivose biosynthesis: 2, 3
- dTDP-L-mycarose biosynthesis: 2, 3
- dTDP-L-megosamine biosynthesis: 2, 3
- dTDP-4-O-demethyl-beta-L-noviose biosynthesis: 2, 3
- dTDP-D-beta-fucofuranose biosynthesis: 2, 3
- dTDP-N-acetylviosamine biosynthesis: 2, 3
- dTDP-3-acetamido-3,6-dideoxy-alpha-D-glucose biosynthesis: 2, 3
- dTDP-6-deoxy-alpha-D-allose biosynthesis: 2, 3
- dTDP-alpha-D-mycaminose biosynthesis: 2, 3
- dTDP-beta-L-4-epi-vancosamine biosynthesis: 2, 3
- dTDP-beta-L-digitoxose biosynthesis: 2, 3
- dTDP-D-ravidosamine and dTDP-4-acetyl-D-ravidosamine biosynthesis: 2, 3
- dTDP-L-daunosamine biosynthesis: 2, 3
- dTDP-sibirosamine biosynthesis: 2, 3
- glycerol degradation III: 2, 2
- 1,2-propanediol biosynthesis from lactate (engineered): 2, 3
- m-cresol degradation: 2, 2
- 1,3-dimethylbenzene degradation to 3-methylbenzoate: 2, 2
- 1,4-dimethylbenzene degradation to 4-methylbenzoate: 2, 2
- 3-chlorotoluene degradation II: 2, 2
- toluene degradation to benzoate: 2, 2
- hydroxymethylpyrimidine salvage: 2, 1
- anthranilate degradation II (aerobic): 2, 1
- mupirocin biosynthesis: 2, 4
- L-arginine degradation IX (arginine:pyruvate transaminase pathway): 2, 1
- molybdopterin biosynthesis: 2, 1
- [2Fe-2S] iron-sulfur cluster biosynthesis: 2, 1
- tRNA-uridine 2-thiolation and selenation (bacteria): 2, 1
- bis(guanylyl molybdopterin) cofactor sulfurylation: 2, 1
- cytidylyl molybdenum cofactor sulfurylation: 2, 1
- L-alanine biosynthesis III: 2, 1
- arsenate detoxification III (mycothiol): 1, 2
- poly(ribitol phosphate) wall teichoic acid biosynthesis I (B. subtilis): 1, 2
- poly(ribitol phosphate) wall teichoic acid biosynthesis II (S. aureus): 1, 2
- poly(3-O-beta-D-glucopyranosyl-N-acetylgalactosamine 1-phosphate) wall teichoic acid biosynthesis: 1, 2
- arsenate detoxification II: 1, 2
- roxarsone degradation I: 1, 2
- PWY-8421: 1, 2
- PWY-8422: 1, 2
- PWY-8423: 1, 2
- PWY2B4Q-9: 1, 2
- poly(glycerol phosphate) wall teichoic acid biosynthesis: 1, 2
- guadinomine B biosynthesis: 1, 1
- gentisate degradation II: 1, 1
- D-malate degradation: 1, 1
- L-glutamate degradation I: 1, 1
- 4-aminobutanoate degradation V: 1, 1
- ethene biosynthesis IV (engineered): 1, 1
- L-glutamate biosynthesis III: 1, 3
- L-alanine biosynthesis II: 1, 1
- PWY-8189: 1, 1
- trans-4-hydroxy-L-proline degradation II: 1, 1
- D-galacturonate degradation II: 1, 1
- D-galactarate degradation II: 1, 1
- D-glucarate degradation II: 1, 1
- D-glucuronate degradation II: 1, 1
- L-lyxonate degradation: 1, 1
- oxalate degradation IV: 1, 2
- CO2 fixation into oxaloacetate (anaplerotic): 1, 1
- glycine biosynthesis III: 1, 2
- UDP-N-acetyl-D-galactosamine biosynthesis I: 1, 0
- teichuronic acid biosynthesis (B. subtilis 168): 1, 0
- L-asparagine biosynthesis II: 1, 1
- PWY-8402: 1, 2
- PWY-8419: 1, 2
- L-homophenylalanine biosynthesis: 1, 2
- jadomycin biosynthesis: 1, 2
- L-cysteine degradation III: 1, 2
- pyrimidine nucleobases salvage I: 1, 1
- cytidine-5'-diphosphate-glycerol biosynthesis: 1, 5
- CMP-2-keto-3-deoxy-D-glycero-D-galacto-nononate biosynthesis: 1, 1
- PWY3O-1743: 1, 1
- ARGDEGRAD-PWY2: 1, 1
- L-citrulline degradation: 1, 1
- PWY-8187: 1, 1
- aminopropanol phosphate biosynthesis II: 1, 1
- L-threonine degradation II: 1, 1
- UDP-beta-L-arabinose biosynthesis I (from UDP-alpha-D-xylose): 1, 1
- methylamine degradation II: 1, 1
- D-arabitol degradation: 1, 1
- tetrahydrofolate salvage from 5,10-methenyltetrahydrofolate: 1, 1
- taurine biosynthesis I: 1, 1
- L-glutamate degradation IX (via 4-aminobutanoate): 1, 1
- chloramphenicol biosynthesis: 1, 1
- chitin derivatives degradation: 1, 1
- thiamine diphosphate biosynthesis III (Staphylococcus): 1, 2
- D-xylose degradation IV: 1, 1
- D-xylose degradation VI: 1, 1
- L-arabinose degradation V: 1, 1
- D-arabinose degradation IV: 1, 1
- D-galactonate degradation: 1, 1
- L-cysteine biosynthesis VII (from S-sulfo-L-cysteine): 1, 1
- galactitol degradation: 1, 0
- lactose and galactose degradation I: 1, 0
- N-acetyl-D-galactosamine degradation: 1, 0
- D-galactosamine and N-acetyl-D-galactosamine degradation: 1, 0
- fructose degradation: 1, 0
- D-arabinose degradation I: 1, 1
- fucose degradation: 1, 1
- 4-nitrotoluene degradation I: 1, 1
- p-cymene degradation to p-cumate: 1, 1
- (-)-dehydrodiconiferyl alcohol degradation: 1, 1
- tetrahydromethanopterin biosynthesis: 1, 0
- 6-hydroxymethyl-dihydropterin diphosphate biosynthesis III (Chlamydia): 1, 0
- eumelanin biosynthesis: 1, 1
- L-arginine degradation II (AST pathway): 1, 1
- 2-methylcitrate cycle II: 1, 1
- 2-methylcitrate cycle I: 1, 1
- 4-amino-2-methyl-5-diphosphomethylpyrimidine biosynthesis: 1, 1
- lactose degradation II: 1, 5
- 1,2-dichloroethane degradation: 1, 1
- 4-aminobenzoate biosynthesis II: 1, 1
- di-trans,poly-cis-undecaprenyl phosphate biosynthesis: 1, 1
- pyridoxal 5'-phosphate biosynthesis II: 1, 2
- bryostatin biosynthesis: 1, 4
- pederin biosynthesis: 1, 4
- PWY-8438: 1, 4
- glycerol degradation I: 1, 0
- L-glutamate biosynthesis V: 1, 1
- photosynthesis light reactions: 1, 1
- NADPH to cytochrome c oxidase via plastocyanin: 1, 1
- acyl carrier protein metabolism: 1, 1
- acyl carrier protein activation: 1, 1
- petrobactin biosynthesis: 1, 1
- very long chain fatty acid biosynthesis I: 1, 1
- (R)- and (S)-3-hydroxybutanoate biosynthesis (engineered): 1, 1
- PWY-8425: 1, 1
- polyhydroxybutanoate biosynthesis: 1, 1
- L-selenocysteine biosynthesis I (bacteria): 1, 1
- queuosine biosynthesis: 1, 1
- queuosine biosynthesis II (queuine salvage): 1, 1
- queuosine biosynthesis III (queuosine salvage): 1, 1
- glyoxylate assimilation: 1, 1
- biotin-carboxyl carrier protein assembly: 1, 1
- tetrapyrrole biosynthesis I (from glutamate): 1, 1
- D-galactarate degradation I: 1, 1
- D-glucarate degradation I: 1, 1
- 2-deoxy-D-ribose degradation II: 1, 1
- 2-O-alpha-mannosyl-D-glycerate degradation: 1, 1
- pyruvate to cytochrome bo oxidase electron transfer: 1, 1
- pyruvate to cytochrome bd oxidase electron transfer: 1, 1
- L-arginine degradation VII (arginase 3 pathway): 1, 2
- L-ornithine degradation I (L-proline biosynthesis): 1, 2
- L-proline biosynthesis II (from arginine): 1, 2
- taurine biosynthesis II: 1, 1
- phenazine-1-carboxylate biosynthesis: 1, 1
- validamycin biosynthesis: 1, 1
- L-rhamnose degradation III: 1, 1
- indolmycin biosynthesis: 1, 1
- 2-methylpropene degradation: 1, 1
- methyl tert-butyl ether degradation: 1, 1
- D-threitol degradation: 1, 1
- L-threitol degradation: 1, 1
- erythritol degradation II: 1, 1
- erythritol degradation I: 1, 1
- D-apionate degradation II (RLP decarboxylase): 1, 1
- D-apionate degradation I (xylose isomerase family decarboxylase): 1, 1
- diazepinomicin biosynthesis: 1, 1
- L-ascorbate biosynthesis VI (engineered pathway): 1, 2
- PWY-8431: 1, 0
- D-serine degradation: 1, 0
- L-tryptophan degradation II (via pyruvate): 1, 0
- (1,4)-beta-D-xylan degradation: 1, 2
- trehalose biosynthesis V: 1, 2

Biomass reaction Bacterial Gram-positive biomass reaction: 36.5027 H2O + 0.00443444 TPP + 41.3099 ATP + 0.00443444 NAD + 0.00443444 NADP + 0.302882 L-Glutamate + 0.302882 L-Glutamine + 0.00443444 CoA + 0.00443444 FAD + 0.131708 L-Methionine + 0.00443444 S-Adenosyl-L-methionine + 0.25153 L-Serine + 0.310489 L-Alanine + 0.172124 L-Aspartate + 0.475006 Glycine + 0.0434227 UTP + 0.065235 GTP + 0.37563 L-Lysine + 0.172124 L-Asparagine + 0.00729445 Sulfate + 0.00443444 Riboflavin + 0.0401912 CTP + 0.063239 L-Tryptophan + 0.204457 L-Phenylalanine + 0.128855 L-Tyrosine + 0.216819 L-Threonine + 0.0660919 L-Cysteine + 0.00443444 Tetrahydrofolate + 0.00443444 10-Formyltetrahydrofolate + 0.00443444 5-Methyltetrahydrofolate + 0.224427 L-Arginine + 0.403208 L-Leucine + 0.0142772 dATP + 0.00443444 Putrescine + 0.0950963 L-Histidine + 0.357086 L-Valine + 0.0277901 dCTP + 0.0277901 dGTP + 0.313818 L-Isoleucine + 0.0142772 TTP + 0.00189232 Bactoprenyl diphosphate + 0.00443444 Pyridoxal phosphate + 0.00443444 Heme + 0.00729445 Mn2+ + 0.00729445 Zn2+ + 0.186864 L-Proline + 0.00729445 Co2+ + 0.00443444 Spermidine + 0.00729445 fe3 + 0.00443444 ACP + 0.00729445 Ca2+ + 0.00729445 Cu2+ + 0.00729445 Fe2+ + 0.00729445 K+ + 0.00443444 GSH + 0.00443444 Menaquinone 8 + 0.00443444 2-Demethylmenaquinone 8 + 0.00729445 Mg + 0.00729445 Cl- + 0.00443444 Calomide + 0.00443444 Siroheme + 0.00868943 Phosphatidylglycerol dioctadecanoyl + 0.00868943 Stearoylcardiolipin (B. subtilis) + 0.00868943 Diisoheptadecanoylphosphatidylglycerol + 0.00868943 Isoheptadecanoylcardiolipin (B. subtilis) + 0.00868943 Dianteisoheptadecanoylphosphatidylglycerol + 0.00868943 Anteisoheptadecanoylcardiolipin (B. subtilis) + 0.00868943 phosphatidylethanolamine dioctadecanoyl + 0.00868943 Dianteisoheptadecanoylphosphatidylethanolamine + 0.00868943 Diisoheptadecanoylphosphatidylethanolamine + 0.00189232 tcam + 0.00189232 Peptidoglycan polymer (n subunits) + 0.00189232 glycerol teichoic acid (n=45), linked, unsubstituted + 0.00189232 glycerol teichoic acid (n=45), linked, D-ala substituted + 0.00189232 glycerol teichoic acid (n=45), linked, glucose substituted + 0.00189232 Stearoyllipoteichoic acid (n=24), linked, unsubstituted + 0.00189232 Isoheptadecanoyllipoteichoic acid (n=24), linked, unsubstituted + 0.00189232 Anteisoheptadecanoyllipoteichoic acid (n=24), linked, unsubstituted + 0.00189232 Stearoyllipoteichoic acid (n=24), linked, glucose substituted + 0.00189232 Isoheptadecanoyllipoteichoic acid (n=24), linked, glucose substituted + 0.00189232 Anteisoheptadecanoyllipoteichoic acid (n=24), linked, glucose substituted + 0.00189232 Stearoyllipoteichoic acid (n=24), linked, N-acetyl-D-glucosamine + 0.00189232 Isoheptadecanoyllipoteichoic acid (n=24), linked, N-acetyl-D-glucosamine + 0.00189232 Anteisoheptadecanoyllipoteichoic acid (n=24), linked, N-acetyl-D-glucosamine + 0.00189232 Stearoyllipoteichoic acid (n=24), linked, D-alanine substituted + 0.00189232 Isoheptadecanoyllipoteichoic acid (n=24), linked, D-alanine substituted + 0.00189232 Anteisoheptadecanoyllipoteichoic acid (n=24), linked, D-alanine substituted => 0.285899 PPi + 41.2497 Phosphate + 41.257 H+ + 41.257 ADP + 0.00443444 apo-ACP + 0.00443444 Dimethylbenzimidazole + 0.00443444 Cobinamide + 0.00756929 Peptidoglycan polymer (n-1 subunits) + Biomass